One subsystem of Gut microbiome atlas model msp_0182, a genome-scale metabolic model of Firmicutes bacterium CAG:424 (metagenomic species pangenome msp_0182): 4 reactions.
The model file names no subsystems; reactions are grouped by the subsystem or pathway that their identifiers have in BiGG, VMH, KEGG or MetaCyc, so a group may be only a fragment of its pathway.

- NADH + H+ + Cyclohexanone -> NAD + Hexalin in the cytosol. cyclohexanol:NAD+ oxidoreductase (EC 1.1.1.90, 1.1.1.245), no gene assigned.
- H2O + 2-Oxepanone -> H+ + 6-Hydroxyhexanoate in the cytosol. epsilon-Caprolactone lactonohydrolase (EC 3.1.1.17), no gene assigned.
- NADPH + H+ + 6-Oxohexanoate -> NADP + 6-Hydroxyhexanoate in the cytosol. 6-Hydroxyhexanoate:NADP+ oxidoreductase (EC 1.1.1.2), no gene assigned.
- H+ + N-Cyclohexylformamide <-> H2O + Cyclohexyl isocyanide in the cytosol. N-cyclohexylformamide hydro-lyase (EC 4.2.1.103), no gene assigned.

Subsystem: Caprolactam degradation